888828.3 (emmamglass/ProbioticsAndWomensHealth): Fatty acid elongation
Organism: Haemophilus parainfluenzae ATCC 33392
7 reactions and 1 gene.
The model file names no subsystems; reactions are grouped by the subsystem or pathway that their identifiers have in BiGG, VMH, KEGG or MetaCyc, so a group may be only a fragment of its pathway.
The model names genes by KEGG entries, such as dex:HWD60_13890. These are probably homologs, not this organism's own genes.

1. Enoyl-Coa Hydratase (C8:0) (rxn34729_c), EC 4.2.1.17, 4.2.1.74
   (S)-Hydroxyoctanoyl-CoA <-> (2E)-Octenoyl-CoA + H2O  (cytosol)
   Genes: dex:HWD60_13890

2. Enoyl-Coa Hydratase (C6:0) (rxn34728_c), EC 4.2.1.-, 4.2.1.17, 4.2.1.74
   (S)-Hydroxyhexanoyl-CoA <-> (2E)-Hexenoyl-CoA + H2O  (cytosol)
   Genes: dex:HWD60_13890

3. Enoyl-Coa Hydratase (C14:0) (rxn34732_c), EC 4.2.1.17, 4.2.1.74
   (S)-3-Hydroxytetradecanoyl-CoA <-> (2E)-Tetradecenoyl-CoA + H2O  (cytosol)
   Genes: dex:HWD60_13890

4. Enoyl-Coa Hydratase (C12:0) (rxn34731_c), EC 4.2.1.17, 4.2.1.74
   (S)-3-Hydroxydodecanoyl-CoA <-> (2E)-Dodecenoyl-CoA + H2O  (cytosol)
   Genes: dex:HWD60_13890

5. Enoyl-Coa Hydratase (C10:0) (rxn34730_c), EC 4.2.1.17, 4.2.1.74
   (S)-Hydroxydecanoyl-CoA <-> (2E)-Decenoyl-CoA + H2O  (cytosol)
   Genes: dex:HWD60_13890

6. (3S)-3-Hydroxyacyl-CoA hydro-lyase (rxn06216_c), EC 4.2.1.-, 4.2.1.134, 4.2.1.17
   (S)-3-Hydroxyacyl-CoA <-> trans-2-Enoyl-CoA + H2O  (cytosol)
   Genes: dex:HWD60_13890

7. Enoyl-Coa Hydratase (C16:0) (rxn34733_c), EC 4.2.1.17, 4.2.1.74
   (S)-3-Hydroxyhexadecanoyl-CoA <-> (2E)-Hexadecenoyl-CoA + H2O  (cytosol)
   Genes: dex:HWD60_13890